Escherichia_47 (cgj-tang/MAMBO_MCMC_run): superpathway of chorismate metabolism
Organism: Escherichia coli IHE3034
3 reactions and 3 genes.
The model file names no subsystems; reactions are grouped by the subsystem or pathway that their identifiers have in BiGG, VMH, KEGG or MetaCyc, so a group may be only a fragment of its pathway.

1. GTP 7,8-8,9-dihydrolase, EC 3.5.4.16
   H2O + GTP -> Formate + H+ + 7,8-Dihydroneopterin 3'-triphosphate  (cytosol_0)
   Genes: (fig|714962.3.peg.2431) or (fig|714962.3.peg.4158)

2. ATP:2,3-dihydroxybenzoate adenylyltransferase, EC 2.7.7.58
   ATP + 2,3-Dihydroxybenzoate <-> PPi + (2,3-Dihydroxybenzoyl)adenylate  (cytosol_0)
   Genes: fig|714962.3.peg.622

3. 1,4-dihydroxy-2-naphthoate octaprenyltransferase, EC 2.5.1.74
   1-4-Dihydroxy-2-naphthoate + Farnesylfarnesylgeraniol -> CO2 + PPi + 2-Demethylmenaquinol 8  (cytosol_0)
   Genes: unknown gene